Andres (Talon-Jost/SynCom): rosmarinic acid biosynthesis I
Organism: an organism or community that the file does not name
8 reactions and 9 genes.

1. L-Tryptophan:2-oxoglutarate aminotransferase (rxn00483_c0), EC 2.6.1.1, 2.6.1.57, 2.6.1.27
   2-Oxoglutarate + L-Tryptophan ⇌ L-Glutamate + Indolepyruvate  (cytosol)
   Genes: gnl_DSMZ_unitig_0_quiver_consensus_1770582_1769404 or gnl_DSMZ_unitig_0_quiver_consensus_2192522_2191335 or gnl_DSMZ_unitig_0_quiver_consensus_2870166_2871335 or gnl_DSMZ_unitig_0_quiver_consensus_5785634_5786785
   KEGG R00684; MetaNetX MNXR104947

2. 5-Hydroxy-L-tryptophan:2-oxoglutarate aminotransferase (rxn01947_c0), EC 2.6.1.1, 2.6.1.57, 2.6.1.27
   2-Oxoglutarate + 5-Hydroxy-L-tryptophan ⇌ L-Glutamate + 5-Hydroxyindolepyruvate  (cytosol)
   Genes: gnl_DSMZ_unitig_0_quiver_consensus_1770582_1769404 or gnl_DSMZ_unitig_0_quiver_consensus_2192522_2191335 or gnl_DSMZ_unitig_0_quiver_consensus_2870166_2871335 or gnl_DSMZ_unitig_0_quiver_consensus_5785634_5786785
   MetaNetX MNXR107675

3. L-phenylalanine ammonia-lyase (trans-cinnamate-forming) (rxn00495_c0), EC 4.3.1.23, 4.3.1.25
   L-Phenylalanine → NH3 + (E)-Cinnamate  (cytosol)
   Genes: gnl_DSMZ_unitig_0_quiver_consensus_2948280_2949755 or gnl_DSMZ_unitig_0_quiver_consensus_482733_484262 or gnl_DSMZ_unitig_0_quiver_consensus_556848_555454
   KEGG R00697; MetaNetX MNXR106649

4. Phenyllactate:NAD+ oxidoreductase (rxn00997_c0), EC 1.1.1.110, 1.1.1.222
   NAD + PLCT ⇌ H+ + NADH + Phenylpyruvate  (cytosol)
   Genes: gnl_DSMZ_unitig_0_quiver_consensus_5118263_5119129
   MetaNetX MNXR106955

5. Phenyllactate:NADP+ oxidoreductase (rxn00998_c0), EC 1.1.1.110, 1.1.1.222
   NADP + PLCT ⇌ H+ + NADPH + Phenylpyruvate  (cytosol)
   Genes: gnl_DSMZ_unitig_0_quiver_consensus_5118263_5119129
   MetaNetX MNXR106956

6. Ferulate:CoA ligase (AMP-forming) (rxn01571_c0), EC 6.2.1.34
   ATP + CoA + Ferulate → PPi + H+ + AMP + Feruloyl-CoA  (cytosol)
   Genes: gnl_DSMZ_unitig_0_quiver_consensus_2866442_2868511
   KEGG R02194; MetaNetX MNXR99582

7. 4-hydroxyphenyllactate:NAD+ oxidoreductase (rxn02392_c0), EC 1.1.1.110, 1.1.1.222
   NAD + HPL ⇌ H+ + NADH + p-hydroxyphenylpyruvate  (cytosol)
   Genes: gnl_DSMZ_unitig_0_quiver_consensus_5118263_5119129
   KEGG R03336; MetaNetX MNXR94842

8. 4-Hydroxyphenyllactate:NADP+ oxidoreductase (rxn02394_c0), EC 1.1.1.110, 1.1.1.222
   NADP + HPL ⇌ H+ + NADPH + p-hydroxyphenylpyruvate  (cytosol)
   Genes: gnl_DSMZ_unitig_0_quiver_consensus_5118263_5119129
   KEGG R03338; MetaNetX MNXR108104

Genes: gnl_DSMZ_unitig_0_quiver_consensus_1770582_1769404, gnl_DSMZ_unitig_0_quiver_consensus_2192522_2191335, gnl_DSMZ_unitig_0_quiver_consensus_2870166_2871335, gnl_DSMZ_unitig_0_quiver_consensus_5785634_5786785, gnl_DSMZ_unitig_0_quiver_consensus_2948280_2949755, gnl_DSMZ_unitig_0_quiver_consensus_482733_484262, gnl_DSMZ_unitig_0_quiver_consensus_556848_555454, gnl_DSMZ_unitig_0_quiver_consensus_5118263_5119129, gnl_DSMZ_unitig_0_quiver_consensus_2866442_2868511